Fluorobenzoate degradation - Acinetobacter sp. Ac-14
KEGG pathway acic00364
Organism: Acinetobacter sp. Ac-14 (Prokaryotes > Bacteria > other Gammaproteobacteria > Acinetobacter)
Genes are placed on KEGG's reference pathway by orthology. The organism may not use every step.
Only part of this genome's gene assignments is listed here.
Class: Metabolism > Xenobiotics biodegradation and metabolism

Reactions
2-Fluorobenzoate => 2-Fluorocyclohexadiene-cis,cis-1,2-diol-1-carboxylate. 2-Fluorobenzoate + NADH + H+ + Oxygen <=> 2-Fluorocyclohexadiene-cis,cis-1,2-diol-1-carboxylate + NAD+ (R08100, EC 1.14.12.10). Catalysed by benzoate/toluate 1,2-dioxygenase subunit alpha: benA (IOD65_13145); benzoate/toluate 1,2-dioxygenase subunit beta: benB (IOD65_13150); benzoate/toluate 1,2-dioxygenase reductase component: IOD65_13155.
2-Fluorobenzoate => 6-Fluorocyclohexadiene-cis,cis-1,2-diol-1-carboxylate. 2-Fluorobenzoate + NADH + H+ + Oxygen <=> 6-Fluorocyclohexadiene-cis,cis-1,2-diol-1-carboxylate + NAD+ (R08101, EC 1.14.12.10). Catalysed by benzoate/toluate 1,2-dioxygenase subunit alpha: benA; benzoate/toluate 1,2-dioxygenase subunit beta: benB; benzoate/toluate 1,2-dioxygenase reductase component: IOD65_13155.
3-Fluorocatechol => 2-Fluoro-cis,cis-muconate. 3-Fluorocatechol + Oxygen <=> 2-Fluoro-cis,cis-muconate (R08114, EC 1.13.11.1). Catalysed by catechol 1,2-dioxygenase: catA (IOD65_09580).
4-Fluorocatechol => 3-Fluoro-cis,cis-muconate. 4-Fluorocatechol + Oxygen <=> 3-Fluoro-cis,cis-muconate (R08115, EC 1.13.11.1). Catalysed by catechol 1,2-dioxygenase: catA.
3-Fluorobenzoate => 3-Fluorocyclohexadiene-cis,cis-1,2-diol-1-carboxylate. 3-Fluorobenzoate + NADH + Oxygen + H+ <=> 3-Fluorocyclohexadiene-cis,cis-1,2-diol-1-carboxylate + NAD+ (R08108, EC 1.14.12.10). Catalysed by benzoate/toluate 1,2-dioxygenase subunit alpha: benA; benzoate/toluate 1,2-dioxygenase subunit beta: benB; benzoate/toluate 1,2-dioxygenase reductase component: IOD65_13155.
3-Fluorocyclohexadiene-cis,cis-1,2-diol-1-carboxylate => 3-Fluorocatechol. 3-Fluorocyclohexadiene-cis,cis-1,2-diol-1-carboxylate + NAD+ <=> 3-Fluorocatechol + NADH + CO2 + H+ (R08111, EC 1.3.1.25). Catalysed by dihydroxycyclohexadiene carboxylate dehydrogenase: IOD65_13160.
3-Fluorobenzoate => 5-Fluorocyclohexadiene-cis,cis-1,2-diol-1-carboxylate. 3-Fluorobenzoate + NADH + H+ + Oxygen <=> 5-Fluorocyclohexadiene-cis,cis-1,2-diol-1-carboxylate + NAD+ (R08109, EC 1.14.12.10). Catalysed by benzoate/toluate 1,2-dioxygenase subunit alpha: benA; benzoate/toluate 1,2-dioxygenase subunit beta: benB; benzoate/toluate 1,2-dioxygenase reductase component: IOD65_13155.
5-Fluorocyclohexadiene-cis,cis-1,2-diol-1-carboxylate => 4-Fluorocatechol. 5-Fluorocyclohexadiene-cis,cis-1,2-diol-1-carboxylate + NAD+ <=> 4-Fluorocatechol + NADH + CO2 + H+ (R08112, EC 1.3.1.25). Catalysed by dihydroxycyclohexadiene carboxylate dehydrogenase: IOD65_13160.
4-Fluorobenzoate => 4-Fluorocyclohexadiene-cis,cis-1,2-diol-1-carboxylate. 4-Fluorobenzoate + NADH + H+ + Oxygen <=> 4-Fluorocyclohexadiene-cis,cis-1,2-diol-1-carboxylate + NAD+ (R08110, EC 1.14.12.10). Catalysed by benzoate/toluate 1,2-dioxygenase subunit alpha: benA; benzoate/toluate 1,2-dioxygenase subunit beta: benB; benzoate/toluate 1,2-dioxygenase reductase component: IOD65_13155.
4-Fluorocyclohexadiene-cis,cis-1,2-diol-1-carboxylate => 4-Fluorocatechol. 4-Fluorocyclohexadiene-cis,cis-1,2-diol-1-carboxylate + NAD+ <=> 4-Fluorocatechol + NADH + CO2 + H+ (R08113, EC 1.3.1.25). Catalysed by dihydroxycyclohexadiene carboxylate dehydrogenase: IOD65_13160.
